Path2Models BMID000000140897: Biotin metabolism
Organism: Staphylococcus aureus subsp. aureus USA300_FPR3757
17 reactions and 12 genes.
The model assigns no subsystems; reactions are grouped by the KEGG pathway of their KEGG reaction, so a group may be only a fragment of its pathway. Arrows are two-way because the pipeline did not curate directions.

1. Biotinyl-5'-AMP:apo-[carboxylase] ligase (AMP-forming) (MNXR48741_i), EC 6.3.4.10, 6.3.4.11, 6.3.4.15, 6.3.4.9
   H(+) + AMP + Holo-[carboxylase] <=> biotinyl-5'-AMP + Apo-[carboxylase]  (intracellular)
   Genes: SAUSA300_1347

2. biotin:CoA ligase (AMP-forming) (MNXR934_i), EC 6.2.1.11, 6.3.4.10, 6.3.4.11, 6.3.4.15, 6.3.4.9
   H(+) + ATP + biotin <=> diphosphate(3-) + biotinyl-5'-AMP  (intracellular)
   Genes: SAUSA300_1347

3. 6-Carboxyhyxanoate:CoA ligase (AMP-forming) (MNXR1141_i), EC 6.2.1.14
   diphosphate(3-) + AMP + pimeloyl-CoA(5-) <=> CoA + pimelate(2-) + ATP  (intracellular)
   Genes: SAUSA300_2369

4. dethiobiotin:sulfur sulfurtransferase (MNXR59220_i), EC 2.8.1.6
   2 H(+) + dethiobiotin(1-) + 2 S-adenosyl-L-methionine + 2 e(-) + a sulfur acceptor <=> biotin + 2 5'-deoxyadenosine + 2 L-methionine zwitterion  (intracellular)
   Genes: SAUSA300_2371

5. 7,8-Diaminononanoate:carbon-dioxide cyclo-ligase (MNXR1455_i), EC 6.3.3.3
   3 H(+) + dethiobiotin(1-) + ADP + phosphate <=> 7,8-diaminononanoate cation + CO(2) + ATP  (intracellular)
   Genes: SAUSA300_2373

6. 6-Carboxyhexanoyl-CoA:L-alanine C-carboxyhexanoyltransferase (decarboxylating) (MNXR733_i), EC 2.3.1.47
   H(+) + L-alanine zwitterion + pimeloyl-CoA(5-) <=> 8-amino-7-oxononanoic acid zwitterion + CoA + CO(2)  (intracellular)
   Genes: SAUSA300_2370

7. S-Adenosyl-L-methionine:8-amino-7-oxononanoate aminotransferase (MNXR700_i), EC 2.6.1.62
   8-amino-7-oxononanoic acid zwitterion + S-adenosyl-L-methionine <=> 7,8-diaminononanoate cation + S-adenosyl-4-methylthio-2-oxobutanoate  (intracellular)
   Genes: SAUSA300_2372

8. RXN-11484.c (MNXR61376_i), EC 2.3.1.47
   8-amino-7-oxononanoic acid zwitterion + CO(2) + holo-[acyl-carrier protein] <=> Pimelyl-[acyl-carrier protein] + L-alanine zwitterion  (intracellular)
   Genes: SAUSA300_2370

9. glutaryl-[acp]-methyl-ester:malonyl-[acyl-carrier protein] C-acyltransferase (decarboxylating) (MNXR61371_i), EC 2.3.1.179, 2.3.1.41
   CO(2) + holo-[acyl-carrier protein] + 3-Ketopimeloyl-[acp] methyl ester <=> carboxyacetyl-[acyl-carrier protein] + Glutaryl-[acp] methyl ester  (intracellular)
   Genes: SAUSA300_0886

10. glutaryl-[acp]-methyl-ester:NADP+ oxidoreductase (MNXR61370_i), EC 1.3.1.10
   H(+) + NADPH + Enoylglutaryl-[acp] methyl ester <=> NADP(+) + Glutaryl-[acp] methyl ester  (intracellular)
   Genes: SAUSA300_0912

11. 3-hydroxyglutaryl-[acp]-methyl-ester:NADP+ oxidoreductase (MNXR61368_i), EC 1.1.1.100
   H(+) + NADPH + 3-Ketoglutaryl-[acp] methyl ester <=> NADP(+) + 3-Hydroxyglutaryl-[acp] methyl ester  (intracellular)
   Genes: SAUSA300_1124 or SAUSA300_1173

12. 3-hydroxyglutaryl-[acp]-methyl-ester hydro-lyase (MNXR61369_i), EC 4.2.1.59
   H2O + Enoylglutaryl-[acp] methyl ester <=> 3-Hydroxyglutaryl-[acp] methyl ester  (intracellular)
   Genes: SAUSA300_2054

13. 3-hydroxypimeloyl-[acp]-methyl-ester:NADP+ oxidoreductase (MNXR61372_i), EC 1.1.1.100
   H(+) + NADPH + 3-Ketopimeloyl-[acp] methyl ester <=> NADP(+) + 3-Hydroxypimeloyl-[acp] methyl ester  (intracellular)
   Genes: SAUSA300_1124 or SAUSA300_1173

14. 3-hydroxypimeloyl-[acp]-methyl-ester hydro-lyase (MNXR61373_i), EC 4.2.1.59
   H2O + Enoylpimeloyl-[acp] methyl ester <=> 3-Hydroxypimeloyl-[acp] methyl ester  (intracellular)
   Genes: SAUSA300_2054

15. pimelyl-[acyl-carrier protein]-methyl-ester:NADP+ oxidoreductase (MNXR61374_i), EC 1.3.1.10
   H(+) + NADPH + Enoylpimeloyl-[acp] methyl ester <=> Pimelyl-[acyl-carrier protein] methyl ester + NADP(+)  (intracellular)
   Genes: SAUSA300_0912

16. malonyl-[acyl-carrier protein]-methyl-ester:malonyl-[acyl-carrier protein] C-acyltransferase (MNXR61367_i), EC 2.3.1.179, 2.3.1.41
   CO(2) + holo-[acyl-carrier protein] + 3-Ketoglutaryl-[acp] methyl ester <=> carboxyacetyl-[acyl-carrier protein] + Malonyl-[acp] methyl ester  (intracellular)
   Genes: SAUSA300_0886

17. R04869 (MNXR59728_i), EC 3.4.-.-
   2 H2O + Holo-[carboxylase] <=> Biocytin + 2 a peptide  (intracellular)
   Genes: SAUSA300_1570

Genes: SAUSA300_1347, SAUSA300_2371, SAUSA300_2373, SAUSA300_2372, SAUSA300_1570, SAUSA300_2370, SAUSA300_2369, SAUSA300_1124, SAUSA300_1173, SAUSA300_2054, SAUSA300_0912, SAUSA300_0886